One subsystem of AGORA 1.03 Bifidobacterium scardovii JCM 12489 = DSM 13734, a genome-scale metabolic model of Bifidobacterium scardovii JCM 12489 = DSM 13734: 22 reactions and 28 genes.

1. N-acetylornithine carbamoyltransferase
   N(2)-acetyl-L-ornithine + Carbamoyl phosphate → N-Acetyl-L-citrulline + phosphate  (cytosol)
   Genes: g.239975.CDS.605

2. Trans-aconitate methyltransferase, EC 2.1.1.144
   trans-Aconitate + S-Adenosyl-L-methionine → E-3-carboxy-2-pentenedioate 6-methyl ester + S-Adenosyl-L-homocysteine  (cytosol)
   Genes: g.239975.CDS.1347

3. acetylornithine transaminase, EC 2.6.1.11
   N(2)-acetyl-L-ornithine + 2-Oxoglutarate ⇌ 2-acetamido-5-oxopentanoate + L-glutamate(1-)  (cytosol)
   Genes: g.239975.CDS.1958

4. glutamate 5-kinase, EC 2.7.2.11
   ATP + L-glutamate(1-) → ADP + L-Glutamate 5-phosphate  (cytosol)
   Genes: g.239975.CDS.2410

5. Glutamate-5-semialdehyde dehydrogenase, reversible
   L-Glutamate 5-phosphate + H+ + NADPH ⇌ L-Glutamate 5-semialdehyde + NADP+ + phosphate  (cytosol)
   Genes: g.239975.CDS.86

6. ornithine transacetylase, EC 2.3.1.35
   N(2)-acetyl-L-ornithine + L-glutamate(1-) ⇌ N-acetyl-L-glutamate(2-) + Ornithine  (cytosol)
   Genes: g.239975.CDS.1644

7. acetylglutamate kinase, EC 2.7.2.8
   N-acetyl-L-glutamate(2-) + ATP → N-acetyl-L-gamma-glutamyl phosphate(3-) + ADP  (cytosol)
   Genes: g.239975.CDS.1591 or g.239975.CDS.1591

8. putative succinylornthine synthesis (hypothetical reaction)
   Ornithine + Succinate → H2O + N2-Succinyl-L-ornithine  (cytosol)

9. N-succinyl-L-ornithine transcarbamylase
   Carbamoyl phosphate + N2-Succinyl-L-ornithine → phosphate + N-succinyl-L-citrulline  (cytosol)

10. N-succinyl-L-citrulline desuccinylase (spontaneous)
   H2O + N-succinyl-L-citrulline → L-citrulline + H+ + Succinate  (cytosol)

11. Adenosylmethionine decarboxylase
   S-Adenosyl-L-methionine + H+ ⇌ S-Adenosylmethioninamine + CO2  (cytosol)

12. amidase, EC 3.5.1.4
   4-Guanidinobutanamide + H2O → 4-Guanidinobutanoate + Ammonium  (cytosol)
   Genes: g.239975.CDS.1085

13. amidase, EC 3.5.1.11, 3.5.1.4
   H2O + 2-Phenylacetamide → Ammonium + phenylacetate  (cytosol)
   Genes: g.239975.CDS.1085

14. amidase, EC 3.5.1.4
   Acetamide + H2O → acetate + Ammonium  (cytosol)
   Genes: g.239975.CDS.1085

15. amidase, EC 3.5.1.4
   Acrylamide + H2O → acrylate + Ammonium  (cytosol)
   Genes: g.239975.CDS.1085

16. L-Erythro-4-Hydroxyglutamate:2-Oxoglutarate Aminotransferase, EC 2.6.1.23
   2-Oxoglutarate + erythro-4-hydroxy-L-glutamate(1-) → 4-hydroxy-2-oxoglutarate(2-) + L-glutamate(1-)  (cytosol)
   Genes: g.239975.CDS.2271 or g.239975.CDS.1689 or g.239975.CDS.511 or g.239975.CDS.1521 or g.239975.CDS.67 or g.239975.CDS.1308 or g.239975.CDS.251 or g.239975.CDS.2338 or g.239975.CDS.347 or g.239975.CDS.1278

17. gamma-glutamyl-gamma aminobutyric acid dehydrogenase, EC 1.2.1.-
   gamma-glutamyl-gamma-butyraldehyde + H2O + NADP+ ⇌ gamma-glutamyl-gamma aminobutyric acid + 2 H+ + NADPH  (cytosol)
   Genes: g.239975.CDS.501

18. Gamma-glutamyl-gamma aminobutyric acid dehydrogenase, NAD
   gamma-glutamyl-gamma-butyraldehyde + H2O + NAD+ ⇌ gamma-glutamyl-gamma aminobutyric acid + 2 H+ + NADH  (cytosol)
   Genes: g.239975.CDS.501

19. methylthioadenosine nucleosidase, EC 3.2.2.16, 3.2.2.9
   5-Methylthioadenosine + H2O → 5-Methylthio-D-ribose + Adenine  (cytosol)
   Genes: (g.239975.CDS.837 or g.239975.CDS.517) and (g.239975.CDS.837 or g.239975.CDS.517)

20. L-ProlineNADP+ 5-oxidoreductase
   NADP+ + L-proline ⇌ 1-Pyrroline-5-carboxylate + 2 H+ + NADPH  (cytosol)
   Genes: g.239975.CDS.1473

21. L-ProlineNAD+ 5-Oxidoreductase, EC 1.5.1.2, 1.5.99.8
   NAD+ + L-proline → 1-Pyrroline-5-carboxylate + 2 H+ + NADH  (cytosol)
   Genes: g.239975.CDS.1473

22. urease, EC 3.5.1.5
   H2O + 2 H+ + Urea → CO2 + 2 Ammonium  (cytosol)
   Genes: (unknown gene and g.239975.CDS.375 and g.239975.CDS.235) or (g.239975.CDS.419 and g.239975.CDS.526 and g.239975.CDS.704 and g.239975.CDS.831)

Subsystem: Arginine and proline metabolism